4-deoxy-L-threo-hex-4-enopyranuronate degradation in Bacteroides fragilis YCH46
Subsystem of Generated by homology with MetaCyc database (JunGeng/Microbiota-D3), a genome-scale metabolic model of Bacteroides fragilis YCH46. It holds 4 reactions and 4 genes.

1. 2-keto-3-deoxygluconate kinase;2-dehydro-3-deoxygluconokinase;2-keto-3-deoxy-gluconate kinase;2-dehydro-3-deoxy-D-gluconate kinase;2-dehydro-3-deoxygluconate kinase, EC 2.7.1.178, 2.7.1.45
   2-dehydro-3-deoxy-D-gluconate + ATP -> 2-dehydro-3-deoxy-D-gluconate 6-phosphate + ADP + H+  (system)
   Genes: YP_099984.1

2. 2-dehydro-3-deoxy-D-gluconate-6-phosphate aldolase;2-keto-3-deoxygluconate 6-phosphate aldolase;2-dehydro-3-deoxy-phosphogluconate aldolase;2-dehydro-3-deoxy-D-gluconate-6-phosphate D-glyceraldehyde-3-phosphate-lyase (pyruvate-forming), EC 4.1.2.55, 4.1.2.14
   2-dehydro-3-deoxy-D-gluconate 6-phosphate -> D-glyceraldehyde 3-phosphate + pyruvate  (system)
   Genes: YP_099983.1

3. 5-dehydro-4-deoxy-D-glucuronate isomerase;4-deoxy-L-threo-5-hexosulose-uronate ketol-isomerase, EC 5.3.1.17
   5-dehydro-4-deoxy-D-glucuronate <-> 3-deoxy-D-glycero-2,5-hexodiulosonate  (system)
   Genes: YP_097354.1

4. 2,5-didehydro-3-deoxy-L-galactonate 5-reductase;2-dehydro-3-deoxy-D-gluconate 5-dehydrogenase;2-keto-3-deoxy-D-gluconate dehydrogenase, EC 1.1.1.127
   2-dehydro-3-deoxy-D-gluconate + NAD+ <-> 3-deoxy-D-glycero-2,5-hexodiulosonate + NADH + H+  (system)
   Genes: YP_097355.1